One subsystem of Serinicoccus-marinus (paromita98/RECONSTRUCTION-OF-GENOME-SCALE-METABOLIC-MODEL), a genome-scale metabolic model of Serinicoccus marinus: 7 reactions and 2 genes.

reaction | equation | compartment | EC | gene rule | PMID
ATP:L-aspartate 4-phosphotransferase | ATP + L-Aspartate ⇌ ADP + 4-Phospho-L-aspartate | cytosol | 2.7.2.4 | NZ_CP043808_1_2231204_2232415 | -
L-Aspartate-4-semialdehyde:NADP+ oxidoreductase (phosphorylating) | Phosphate + NADP + L-Aspartate4-semialdehyde ⇌ H+ + NADPH + 4-Phospho-L-aspartate | cytosol | 1.2.1.11 | NZ_CP043808_1_2232523_2233602 | -
L-Aspartate-4-semialdehyde hydro-lyase (adding pyruvate and cyclizing) | Pyruvate + L-Aspartate4-semialdehyde → H2O + H+ + (2S,4S)-4-Hydroxy-2,3,4,5-tetrahydrodipicolinate | cytosol | 4.3.3.7, 4.2.1.52 | - | -
2,3,4,5-Tetrahydrodipicolinate:NAD+ oxidoreductase | H+ + NADH + (2S,4S)-4-Hydroxy-2,3,4,5-tetrahydrodipicolinate → H2O + NAD + tetrahydrodipicolinate | cytosol | 1.17.1.8, 1.3.1.26 | - | -
2,3,4,5-Tetrahydrodipicolinate:NADP+ oxidoreductase | H+ + NADPH + (2S,4S)-4-Hydroxy-2,3,4,5-tetrahydrodipicolinate → H2O + NADP + tetrahydrodipicolinate | cytosol | 1.17.1.8, 1.3.1.26 | - | -
LL-2,6-Diaminoheptanedioate 2-epimerase | LL-2,6-Diaminopimelate ⇌ meso-2,6-Diaminopimelate | cytosol | 5.1.1.7 | - | -
meso-2,6-diaminoheptanedioate carboxy-lyase (L-lysine-forming) | H+ + meso-2,6-Diaminopimelate → CO2 + L-Lysine | cytosol | 4.1.1.20 | - | -

Genes: NZ_CP043808_1_2231204_2232415, NZ_CP043808_1_2232523_2233602

Subsystem: L-lysine biosynthesis VI